One subsystem of NT5042 (franciscozorrilla/melanie_screen_GEMs), a genome-scale metabolic model of an organism or community that the file does not name: 10 reactions and 1 gene.
The model file names no subsystems; reactions are grouped by the subsystem or pathway that their identifiers have in BiGG, VMH, KEGG or MetaCyc, so a group may be only a fragment of its pathway.

1. FAO11
   ATP + 8 CoA + 6 FAD + 7 H2O + Hexadecenoate (n-C16:1) + 7 NAD+ -> 8 Acetyl-CoA + AMP + 6 FADH2 + 7 H+ + 7 NADH + Diphosphate  (cytosol)

2. Fatty acid synthase  n C80   lumped reaction, EC 2.3.1.85
   Acetyl-CoA + 8 H+ + 3 Malonyl-CoA + 6 NADPH -> 3 CO2 + 4 CoA + 2 H2O + 6 NADP+ + Octanoate (n-C8:0)  (cytosol)
   Genes: NC_014334_2_308

3. Fatty acid synthase  n C100, EC 2.3.1.85
   3 H+ + Malonyl-CoA + 2 NADPH + Octanoate (n-C8:0) -> CO2 + CoA + Decanoate (n-C10:0) + H2O + 2 NADP+  (cytosol)
   Genes: NC_014334_2_308

4. Fatty acid synthase  n C120, EC 2.3.1.85
   Decanoate (n-C10:0) + 3 H+ + Malonyl-CoA + 2 NADPH -> CO2 + CoA + Dodecanoate (n-C12:0) + H2O + 2 NADP+  (cytosol)
   Genes: NC_014334_2_308

5. Fatty acid synthase  n C140, EC 2.3.1.85
   Dodecanoate (n-C12:0) + 3 H+ + Malonyl-CoA + 2 NADPH -> CO2 + CoA + H2O + 2 NADP+ + Tetradecanoate (n-C14:0)  (cytosol)
   Genes: NC_014334_2_308

6. Fatty acid synthase  n C160, EC 2.3.1.85
   3 H+ + Malonyl-CoA + 2 NADPH + Tetradecanoate (n-C14:0) -> CO2 + CoA + H2O + Hexadecanoate (n-C16:0) + 2 NADP+  (cytosol)
   Genes: NC_014334_2_308

7. Fatty acid synthase  n C180, EC 2.3.1.85
   3 H+ + Hexadecanoate (n-C16:0) + Malonyl-CoA + 2 NADPH -> CO2 + CoA + H2O + 2 NADP+ + Octadecanoate (n-C18:0)  (cytosol)
   Genes: NC_014334_2_308

8. FAS200
   3 H+ + Malonyl-CoA + 2 NADPH + Octadecanoate (n-C18:0) -> CO2 + CoA + H2O + 2 NADP+ + Arachidic acid  (cytosol)
   Genes: NC_014334_2_308

9. Fatty acid synthase  n C181
   4 H+ + Hexadecanoate (n-C16:0) + Malonyl-CoA + 3 NADPH + O2 -> CO2 + CoA + 3 H2O + 3 NADP+ + Octadecenoate (n-C18:1)  (cytosol)
   Genes: NC_014334_2_308

10. Fatty acid synthase  n C161
   4 H+ + Malonyl-CoA + 3 NADPH + O2 + Tetradecanoate (n-C14:0) -> CO2 + CoA + 3 H2O + Hexadecenoate (n-C16:1) + 3 NADP+  (cytosol)
   Genes: NC_014334_2_308

Subsystem: Fatty Acid Metabolism